One subsystem of blankName (saracardoso/Metabolic_Models), a genome-scale metabolic model of Homo sapiens: 11 reactions and 8 genes.

1. MAR01979, EC 1.1.1.145
   NAD+ + pregnenolone => H+ + NADH + pregn-5-ene-3,20-dione  (cytosol)
   Genes: HSD3B1 or HSD3B2
   Evidence: PMID 2243100, 2770297, 1944309, 12832414
   Rhea 43925, 43924; KEGG R02216; MetaNetX MNXR123732 Closed in the default model.

2. MAR01980, EC 5.3.3.1
   pregn-5-ene-3,20-dione => progesterone  (cytosol)
   Genes: HSD3B1 or HSD3B2
   Evidence: PMID 2243100, 2770297, 1944309, 12832414
   Rhea 43929, 43928; MetaNetX MNXR123733 Closed in the default model.

3. MAR01981, EC 1.14.99.9
   H+ + NADPH + O2 + progesterone => 17alpha-hydroxyprogesterone + H2O + NADP+  (cytosol)
   Genes: CYP17A1
   Evidence: PMID 10406467
   MetaNetX MNXR124743

4. MAR01985, EC 1.14.99.-
   17alpha-hydroxyprogesterone + NADPH + O2 => 4-androstene-3,17-dione + acetate + H2O + NADP+  (cytosol)
   Genes: CYP17A1 or BCO2
   Evidence: PMID 7578007, 10049998, 10049998, 7578007
   KEGG R08206; MetaNetX MNXR102258 Closed in the default model.

5. MAR01988, EC 1.14.99.10
   17alpha-hydroxyprogesterone + H+ + NADPH + O2 => 11-deoxycortisol + H2O + NADP+  (cytosol)
   Genes: CYP21A2
   Evidence: PMID 3487786, 3038528
   MetaNetX MNXR124767 Closed in the default model.

6. MAR01987, EC 1.14.99.-
   17alpha-hydroxyprogesterone + NADPH + O2 <=> 4-androstene-3,17-dione + acetate + H2O + NADP+  (endoplasmic reticulum)
   Genes: CYP17A1 or BCO2
   Evidence: PMID 7578007, 10049998, 10049998, 7578007
   KEGG R08206

7. MAR01995, EC 1.14.15.4
   11-deoxycortisol + H+ + NADPH + O2 => cortisol + H2O + NADP+  (mitochondria)
   Genes: CYP11B1 or CYP11B2
   Evidence: PMID 2592361, 1741400, 9536209
   KEGG R02843; MetaNetX MNXR107770, MNXR124769 Closed in the default model.

8. MAR02000, EC 1.14.15.4, 1.14.99.-
   cortisol + H+ + 2 NADPH + O2 => 11beta-hydroxyandrost-4-ene-3,17-dione + acetate + 2 H2O + 2 NADP+  (mitochondria)
   Genes: CYP17A1 or CYP11B1 or CYP11B2 or BCO2
   Evidence: PMID 10049998
   MetaNetX MNXR103723

9. MAR01996, EC 1.1.1.146
   cortisol + NADP+ => cortisone + H+ + NADPH  (cytosol)
   Genes: HSD11B1
   Evidence: PMID 1885595
   KEGG R02836; MetaNetX MNXR107764

10. MAR01999, EC 1.14.15.4, 1.14.99.9
   cortisol + H+ + 2 NADPH + O2 => 11beta-hydroxyandrost-4-ene-3,17-dione + acetate + 2 H2O + 2 NADP+  (cytosol)
   Genes: CYP17A1 or CYP11B1 or CYP11B2 or BCO2
   Evidence: PMID 10049998
   MetaNetX MNXR103723

11. MAR02001, EC 1.14.15.4, 1.14.99.-
   cortisol + H+ + 2 NADPH + O2 => 11beta-hydroxyandrost-4-ene-3,17-dione + acetate + 2 H2O + 2 NADP+  (endoplasmic reticulum)
   Genes: CYP17A1 or CYP11B1 or CYP11B2 or BCO2
   Evidence: PMID 10049998
   MetaNetX MNXR103724 Closed in the default model.

Subsystem: Glucocorticoid biosynthesis